16bestgem Ectocarpus sp6 SP: pyruvate fermentation to propanoate I
Organism: Ectocarpus
4 reactions and 25 genes.

reaction | equation | compartment | EC | gene rule | PMID
FUMHYDR-RXN: (S)-Malate hydro-lyase | (S)-malate <=> fumarate + H2O | cytosol | - | (Ecto_sp6_S_contig59_14501_1) or (Ecto_sp6_S_contig57_14306_1) or (Ecto_sp6_S_contig90_18354_1) or (Ecto_sp6_S_contig16_4395_1) | -
R601-RXN: FRD | a menaquinol + fumarate <=> a menaquinone + succinate | cytosol | - | (Ecto_sp6_S_contig81_17373_1) or (Ecto_sp6_S_contig40_11707_1) or (Ecto_sp6_S_contig37_10780_1) or (Ecto_sp6_S_contig6_14709_1) or (Ecto_sp6_S_contig11_1223_1) | -
MALATE-DEH-RXN: (S)-malate:NAD+ oxidoreductase | (S)-malate + NAD+ <=> oxaloacetate + NADH + H+ | cytosol | - | (Ecto_sp6_S_contig156_4311_1) or (Ecto_sp6_S_contig19_5489_1) or (Ecto_sp6_S_contig41_12001_1) or (Ecto_sp6_S_contig25_7593_1) or (Ecto_sp6_S_contig8_17078_1) | -
METHYLMALONYL-COA-MUT-RXN: (R)-2-Methyl-3-oxopropanoyl-CoA CoA-carbonylmutase | (R)-methylmalonyl-CoA <=> succinyl-CoA | cytosol | - | (Ecto_sp6_S_contig118_1860_1) or (Ecto_sp6_S_contig28_8488_1) or (Ecto_sp6_S_contig45_12442_1) or (Ecto_sp6_S_contig33_10018_1 and Ecto_sp6_S_contig33_10017_1) or (Ecto_sp6_S_contig9_18266_1) or (Ecto_sp6_S_contig296_8737_1 and Ecto_sp6_S_contig63_15227_1) or (Ecto_sp6_S_contig57_14256_1) or (Ecto_sp6_S_contig4_11562_1) or (Ecto_sp6_S_contig43_12196_1) | -